One subsystem of AGORA 1.03 Campylobacter hyointestinalis subsp. hyointestinalis LMG 9260, a genome-scale metabolic model of Campylobacter hyointestinalis subsp. hyointestinalis LMG 9260: 8 reactions and 8 genes.

reaction | equation | compartment | EC | gene rule | PMID
anthranilate synthase | chorismate + L-glutamine -> anthranilate + L-glutamate(1-) + proton + pyruvate | cytosol | 4.1.3.27 | (g.240203.CDS.1889 or g.240203.CDS.1758) and g.240203.CDS.1578 | -
anthranilate phosphoribosyltransferase | anthranilate + 5-Phospho-alpha-D-ribose 1-diphosphate -> Diphosphate + N-(5-Phospho-D-ribosyl)anthranilate | cytosol | 2.4.2.18 | g.240203.CDS.1758 or g.240203.CDS.1889 | -
phosphoribosylanthranilate isomerase | N-(5-Phospho-D-ribosyl)anthranilate <-> 1-(2-Carboxyphenylamino)-1-deoxy-D-ribulose 5-phosphate | cytosol | 5.3.1.24 | g.240203.CDS.1266 | -
indole-3-glycerol-phosphate synthase | 1-(2-Carboxyphenylamino)-1-deoxy-D-ribulose 5-phosphate + proton -> C-(3-Indolyl)-glycerol 3-phosphate + carbon dioxide + Water | cytosol | 4.1.1.48 | g.240203.CDS.140 | -
tryptophan synthase (indoleglycerol phosphate) | C-(3-Indolyl)-glycerol 3-phosphate + L-serine -> Glyceraldehyde 3-phosphate + Water + L-tryptophan | cytosol | 4.2.1.20 | (g.240203.CDS.1154 and g.240203.CDS.1368) or g.240203.CDS.115 | -
tryptophan synthase (indoleglycerol phosphate) | C-(3-Indolyl)-glycerol 3-phosphate -> Glyceraldehyde 3-phosphate + Indole | cytosol | 4.1.2.8, 4.2.1.20 | (g.240203.CDS.1154 and g.240203.CDS.1368) or g.240203.CDS.115 | -
tryptophan synthase (indole) | Indole + L-serine -> Water + L-tryptophan | cytosol | 4.2.1.122, 4.2.1.20 | (g.240203.CDS.1368 and g.240203.CDS.1154) or g.240203.CDS.115 | -
anthranilate synthase 2 | chorismate + Ammonium -> anthranilate + Water + proton + pyruvate | cytosol | 4.1.3.27 | (g.240203.CDS.1758 or g.240203.CDS.1889) and g.240203.CDS.1578 | -

Genes: g.240203.CDS.1758, g.240203.CDS.1889, g.240203.CDS.1578, g.240203.CDS.140, g.240203.CDS.1266, g.240203.CDS.1154, g.240203.CDS.1368, g.240203.CDS.115

Subsystem: Tryptophan metabolism